Path2Models BMID000000140248: Glycerolipid metabolism
Organism: Streptomyces coelicolor (strain ATCC BAA-471 / A3(2) / M145)
16 reactions and 43 genes.
The model assigns no subsystems; reactions are grouped by the KEGG pathway of their KEGG reaction, so a group may be only a fragment of its pathway. Arrows are two-way because the pipeline did not curate directions.

1. ATP:(R)-glycerate 3-phosphotransferase (MNXR2756_i), EC 2.7.1.31
   H(+) + 3-phospho-D-glycerate + ADP ⇌ D-glycerate + ATP  (intracellular)
   Genes: SCO2145 or SCO6466 or MetaCyc_SCO2145_MONOMER or MetaCyc_SCO6466_MONOMER

2. D-Glyceraldehyde:NAD+ oxidoreductase (MNXR2740_i), EC 1.2.1.3
   H2O + D-glyceraldehyde + NAD(+) ⇌ 2 H(+) + NADH(2-) + D-glycerate  (intracellular)
   Genes: SCO1174 or SCO1706 or SCO3420 or SCO4913 or SCO5679 or MetaCyc_SCO1174_MONOMER or MetaCyc_SCO1706_MONOMER or MetaCyc_SCO3420_MONOMER or MetaCyc_SCO4913_MONOMER

3. glycerol:NAD+ 2-oxidoreductase (MNXR2755_i), EC 1.1.1.1, 1.1.1.14, 1.1.1.287, 1.1.1.6, 1.1.99.22
   H(+) + NADH(2-) + glycerone ⇌ NAD(+) + alditol  (intracellular)
   Genes: MetaCyc_SCO6754_MONOMER

4. ATP:glycerol 3-phosphotransferase (MNXR2771_i), EC 2.7.1.30
   H(+) + sn-glycerol 3-phosphate(2-) + ADP ⇌ ATP + alditol  (intracellular)
   Genes: SCO0509 or SCO1660 or MetaCyc_SCO0509_MONOMER or MetaCyc_SCO1660_MONOMER or MetaCyc_SCO7004_MONOMER

5. sn-glycerol-3-phosphate phosphohydrolase (MNXR2452_i), EC 3.1.3.21
   H2O + sn-glycerol 3-phosphate(2-) ⇌ alditol + phosphate  (intracellular)
   Genes: SCO0509 or SCO1660

6. 1-acylglycerol acylhydrolase (MNXR26352_i), EC 3.1.1.23, 3.1.1.79
   H2O + a monoacylglycerol ⇌ H(+) + fatty acid anion + alditol  (intracellular)

7. 1,2-diacyl-sn-glycerol acylhydrolase (MNXR26420_i), EC 3.1.1.-, 3.1.1.3, 3.1.1.79
   H2O + 1,2-diacyl-sn-glycerol ⇌ H(+) + a monoacylglycerol + fatty acid anion  (intracellular)

8. triacylglycerol acylhydrolase (MNXR32817_i), EC 3.1.1.3, 3.1.1.34, 3.1.1.79
   H2O + a triacylglycerol ⇌ H(+) + 1,2-diacyl-sn-glycerol + fatty acid anion  (intracellular)
   Genes: MetaCyc_SCO7131_MONOMER or MetaCyc_SCO6966_MONOMER or MetaCyc_SCO4799_MONOMER or MetaCyc_SCO4746_MONOMER or MetaCyc_SCO4368_MONOMER or MetaCyc_SCO1735_MONOMER or MetaCyc_SCO1265_MONOMER or MetaCyc_SCO0713_MONOMER or MetaCyc_SCO3219_MONOMER

9. 1,2-diacyl-sn-glycerol 3-phosphate phosphohydrolase (MNXR4097_i), EC 3.1.3.4, 3.1.3.81
   1,2-diacyl-sn-glycerol + phosphate ⇌ a 1,2-diacylglycerol-3-phosphate + H2O  (intracellular)

10. acyl-CoA:1-acyl-sn-glycerol-3-phosphate 2-O-acyltransferase (MNXR7806_i), EC 2.3.1.51
   a 1,2-diacylglycerol-3-phosphate + CoA ⇌ 1-acyl-sn-glycerol 3-phosphate + acyl-CoA  (intracellular)
   Genes: SCO1228 or SCO1566 or SCO1759 or SCO2122 or MetaCyc_SCO1228_MONOMER or MetaCyc_SCO1566_MONOMER or MetaCyc_SCO2122_MONOMER

11. acyl-CoA:sn-glycerol-3-phosphate 1-O-acyltransferase (MNXR6027_i), EC 2.3.1.15
   CoA + 1-acyl-sn-glycerol 3-phosphate ⇌ acyl-CoA + sn-glycerol 3-phosphate(2-)  (intracellular)

12. acyl-CoA:1,2-diacyl-sn-glycerol O-acyltransferase (MNXR5828_i), EC 2.3.1.20
   CoA + a triacylglycerol ⇌ acyl-CoA + 1,2-diacyl-sn-glycerol  (intracellular)

13. glycerol hydro-lyase (3-hydroxypropanal-forming) (MNXR7130_i), EC 4.2.1.30
   alditol ⇌ 3-hydroxypropanal + H2O  (intracellular)

14. propane-1,3-diol:NAD+ 1-oxidoreductase (MNXR7174_i), EC 1.1.1.202
   H(+) + NADH(2-) + 3-hydroxypropanal ⇌ propane-1,3-diol + NAD(+)  (intracellular)

15. ATP:glycerone phosphotransferase (MNXR1537_i), EC 2.7.1.29
   H(+) + ADP + glycerone phosphate ⇌ ATP + glycerone  (intracellular)
   Genes: SCO0580 or SCO7072 or SCO7073 or MetaCyc_SCO0580_MONOMER or MetaCyc_SCO7073_MONOMER

16. Digalactosyl-diacylglycerol galactohydrolase (MNXR36039_i), EC 3.2.1.22
   3-[alpha-D-galactosyl-(1->6)-beta-D-galactosyl]-1,2-diacyl-sn-glycerol + H2O ⇌ D-galactopyranose + 1,2-diacyl-3-beta-D-galactosyl-sn-glycerol  (intracellular)
   Genes: SCO0274 or SCO0284 or SCO0541